P1_A2 (Mvgnu/glyclact): Aromatic Compounds Degradation, Phenylacetyl CoA Catabolom
Organism: an organism or community that the file does not name
3 reactions and 2 genes.
The model file names no subsystems; reactions are grouped by the subsystem or pathway that their identifiers have in BiGG, VMH, KEGG or MetaCyc, so a group may be only a fragment of its pathway.

1. Phenylpyruvate decarboxylase (PPYRDC), EC 4.1.1.-, 4.1.1.43
   H+ + Phenylpyruvate => CO2 + Phenylacetaldehyde  (cytosol)
   Genes: AJJDEDNH_02117

2. Cytochrome c reductase  pqq dependent (CYO4pp)
   2 Ferricytochrome c C42H52FeN8O6S2 [cytosol] + Reduced pyrroloquinoline-quinone [periplasm] => 2 Ferrocytochrome c C42H53FeN8O6S2 [cytosol] + Pyrroloquinoline-quinone [periplasm]

3. Phenethylamine pqq  oxidoreductase  deaminating (PEAMNO2pp)
   H2O + Phenethylamine + Pyrroloquinoline-quinone => Ammonium + Phenylacetaldehyde + Reduced pyrroloquinoline-quinone  (periplasm)
   Genes: AJJDEDNH_01894

Genes: AJJDEDNH_01894, AJJDEDNH_02117